SRR9220787.asm1 (Gibbons-Lab/2021_microbiome_course_data): Redox Metabolism
Organism: an organism or community that the file does not name
5 reactions and 9 genes.
The model file names no subsystems; reactions are grouped by the subsystem or pathway that their identifiers have in BiGG, VMH, KEGG or MetaCyc, so a group may be only a fragment of its pathway.

reaction | equation | compartment | EC | gene rule | PMID
Aldehyde dehydrogenase  formaldehyde  NAD | Formaldehyde + H2O + NAD+ -> Formate + 2 H+ + NADH | cytosol | 1.2.1.46 | k141_137_18 or k141_163_126 or k141_77_76 | -
CYTBD2 | 2 H+ [cytosol] + Menaquinol 8 [cytosol] + 0.5 O2 [cytosol] -> H2O [cytosol] + 2 H+ [extracellular space] + Menaquinone 8 [cytosol] | several | - | k141_111_41 and k141_41_58 and k141_70_45 | -
Formyl coa hydrolase | Formyl-CoA(4-) + H2O -> CoA + Formate + H+ | cytosol | 3.1.2.10 | k141_170_47 | -
CMCBTFL | Carboxymycobactin T (R=8 carbon, final carbon is carboxyl group) [cytosol] + Iron (Fe3+) [extracellular space] -> Iron(III) chelated carboxymycobactin T (R=8 carbon, final carbon is carboxyl group) [cytosol] | several | - | k141_170_51 and k141_70_20 | -
CMCBTFU | Iron(III) chelated carboxymycobactin T (R=8 carbon, final carbon is carboxyl group) -> Carboxymycobactin T (R=8 carbon, final carbon is carboxyl group) + Iron (Fe3+) + H+ | cytosol | - | k141_170_51 and k141_70_20 | -

Genes: k141_137_18, k141_163_126, k141_77_76, k141_170_51, k141_70_20, k141_111_41, k141_41_58, k141_70_45, k141_170_47